One subsystem of EMBL GEMs Streptococcus parasanguinis ATCC 15912, a genome-scale metabolic model of Streptococcus parasanguinis ATCC 15912: 13 reactions and 13 genes.
The model file names no subsystems; reactions are grouped by the subsystem or pathway that their identifiers have in BiGG, VMH, KEGG or MetaCyc, so a group may be only a fragment of its pathway.

reaction | equation | compartment | EC | gene rule | PMID
Aspartate kinase | L-Aspartate + ATP <=> 4-Phospho-L-aspartate + ADP | cytosol | 2.7.2.4 | HMPREF0833_RS09740 [WP_013904712_1] | -
Aspartate-semialdehyde dehydrogenase | L-Aspartate 4-semialdehyde + Nicotinamide adenine dinucleotide phosphate + Phosphate <=> 4-Phospho-L-aspartate + H+ + Nicotinamide adenine dinucleotide phosphate - reduced | cytosol | 1.2.1.11 | HMPREF0833_RS02680 [WP_041818205_1] | -
L-allo-threonine dehydrogenase | L-Allo-threonine + Nicotinamide adenine dinucleotide phosphate <=> L-2-Amino-3-oxobutanoate + H+ + Nicotinamide adenine dinucleotide phosphate - reduced | cytosol | 1.1.1.381 | HMPREF0833_RS05260 [WP_013904049_1] or HMPREF0833_RS03955 [WP_041818296_1] | -
Homoserine dehydrogenase (NADPH) | L-Homoserine + Nicotinamide adenine dinucleotide phosphate <=> L-Aspartate 4-semialdehyde + H+ + Nicotinamide adenine dinucleotide phosphate - reduced | cytosol | 1.1.1.3 | HMPREF0833_RS03600 [WP_013903745_1] | -
Dihydrodipicolinate synthase | L-Aspartate 4-semialdehyde + Pyruvate => 2,3-Dihydrodipicolinate + H+ + 2 H2O | cytosol | - | dapA [WP_041818201_1] | -
Dihydrodipicolinate reductase (NADPH) | 2,3-Dihydrodipicolinate + H+ + Nicotinamide adenine dinucleotide phosphate - reduced => Nicotinamide adenine dinucleotide phosphate + 2,3,4,5-Tetrahydrodipicolinate | cytosol | 1.3.1.26 | dapB [WP_013903642_1] | -
Tetrahydrodipicolinate succinylase | H2O + Succinyl-CoA + 2,3,4,5-Tetrahydrodipicolinate => Coenzyme A + N-Succinyl-2-L-amino-6-oxoheptanedioate | cytosol | 2.3.1.117 | dapD [WP_041818384_1] | -
Succinyldiaminopimelate transaminase | 2-Oxoglutarate + N-Succinyl-LL-2,6-diaminoheptanedioate <=> L-Glutamate + N-Succinyl-2-L-amino-6-oxoheptanedioate | cytosol | 2.6.1.17 | - | -
Homoserine kinase | ATP + L-Homoserine => ADP + H+ + O-Phospho-L-homoserine | cytosol | 2.7.1.39 | thrB [WP_013903744_1] | -
Threonine synthase | H2O + O-Phospho-L-homoserine => Phosphate + L-Threonine | cytosol | 4.2.3.1 | thrC [WP_013904439_1] | -
Succinyl-diaminopimelate desuccinylase | H2O + N-Succinyl-LL-2,6-diaminoheptanedioate => LL-2,6-Diaminoheptanedioate + Succinate | cytosol | 3.5.1.18 | HMPREF0833_RS00970 [WP_013903300_1] or pepV [WP_013903707_1] | -
Diaminopimelate epimerase | LL-2,6-Diaminoheptanedioate <=> Meso-2,6-Diaminoheptanedioate | cytosol | 5.1.1.7 | - | -
Diaminopimelate decarboxylase | Meso-2,6-Diaminoheptanedioate + H+ => CO2 + L-Lysine | cytosol | 4.1.1.20 | HMPREF0833_RS05095 [WP_003008367_1] | -

Subsystem: Threonine and Lysine Metabolism